SRR9220588.asm1 (Gibbons-Lab/2021_microbiome_course_data): Methylglyoxal Metabolism
Organism: an organism or community that the file does not name
8 reactions and 16 genes.
The model file names no subsystems; reactions are grouped by the subsystem or pathway that their identifiers have in BiGG, VMH, KEGG or MetaCyc, so a group may be only a fragment of its pathway.

- Aminoacetone + H2O + O2 => Hydrogen peroxide + Methylglyoxal + Ammonium in the cytosol. Aminoacetone:oxygen oxidoreductase(deaminating)(flavin-containing) (EC 1.4.3.21, 1.4.3.4, 1.4.3.6), no gene assigned. Rhea 28186, 28187; KEGG R02529; MetaNetX MNXR95149.
- H+ + Methylglyoxal + Nicotinamide adenine dinucleotide phosphate - reduced => Acetol cytosol + Nicotinamide adenine dinucleotide phosphate in the cytosol. Aldose reductase (methylglyoxal) (EC 1.1.1.-), encoded by k141_119_54 or k141_122_15 or k141_122_24 or k141_208_78 or k141_227_91 or k141_262_39 or k141_271_5 or k141_52_89 or k141_87_1. Rhea 27986, 27987; KEGG R02528; MetaNetX MNXR95788.
- H2O + Methylglyoxal => H+ + D-Lactate in the cytosol. Glyoxalase III (EC 4.2.1.130), encoded by k141_198_10. Rhea 27754, 27755; KEGG R09796; MetaNetX MNXR100354.
- H+ + Methylglyoxal + Nicotinamide adenine dinucleotide - reduced => D-Lactaldehyde + Nicotinamide adenine dinucleotide in the cytosol. D-Lactaldehyde:NAD+ 1-oxidoreductase (EC 1.1.1.78, 1.1.1.79), encoded by k141_122_24 or k141_262_39 or k141_74_51. Rhea 24528, 24529; KEGG R02527; MetaNetX MNXR101008.
- H+ + D-Lactaldehyde + Nicotinamide adenine dinucleotide - reduced <=> (R)-Propane-1,2-diol + Nicotinamide adenine dinucleotide in the cytosol. Lacaldehyde reductase (R-propane-1,2-diol forming) (EC 1.1.1.77), encoded by k141_122_24 or k141_262_77. Rhea 23872, 23873; KEGG R03080; MetaNetX MNXR95713.
- Reduced glutathione + Methylglyoxal => (R)-S-Lactoylglutathione in the cytosol. Lactoylglutathione lyase (EC 4.4.1.5), encoded by k141_116_2 or k141_198_10 or k141_208_44. Rhea 19069, 19070; KEGG R02530; MetaNetX MNXR100355.
- H2O + (R)-S-Lactoylglutathione => Reduced glutathione + H+ + D-Lactate in the cytosol. Hydroxyacylglutathione hydrolase (EC 3.1.2.6), encoded by k141_198_10 or k141_227_86. Rhea 25245, 25246; KEGG R01736; MetaNetX MNXR100353.
- Dihydroxyacetone phosphate => Methylglyoxal + Phosphate in the cytosol. Methylglyoxal synthase (EC 4.2.3.3), encoded by k141_197_162 (can also be spontaneous). Rhea 17937, 17938; KEGG R01016; MetaNetX MNXR101551.